Inositol phosphate metabolism in Gardnerella vaginalis
Subsystem of panGardnerella_vaginalis (korem-lab/pymgpipe), a genome-scale metabolic model of Gardnerella vaginalis. It holds 4 reactions.

1. Myo-inositol-1-phosphate isomerase
   1D-myo-inositol 1-phosphate(2-) <=> D-Glucose 6-phosphate  (cytosol)

2. Myo-Inositol 1-Phosphatase, EC 3.1.3.25
   Water + 1D-myo-inositol 1-phosphate(2-) => myo-inositol + hydrogenphosphate  (cytosol)

3. Myo-Inositol 3-Phosphatase, EC 3.1.3.25
   Water + 1D-myo-inositol 3-phosphate(2-) => myo-inositol + hydrogenphosphate  (cytosol)

4. Myo-Inositol 4-Phosphatase, EC 3.1.3.25
   Water + 1D-myo-inositol 4-phosphate(2-) => myo-inositol + hydrogenphosphate  (cytosol)